A KEGG organism pathway
Organism: Actinomyces sp. HMT 175 (Prokaryotes > Bacteria > Actinomycetota > Actinomyces)
Genes are placed on KEGG's reference pathway by orthology. The organism may not use every step.
Only part of this genome's gene assignments is listed here.

Genes:
* ligA (JJJ14_04015): DNA ligase (NAD+) [K01972; EC 6.5.1.2]
* polA (JJJ14_06040): DNA polymerase I [K02335; EC 2.7.7.7]
* uvrA (JJJ14_06090): excinuclease ABC subunit A [K03701]
* uvrB (JJJ14_06065): excinuclease ABC subunit B [K03702]
* uvrC (JJJ14_06125): excinuclease ABC subunit C [K03703]
* mfd (JJJ14_10935): transcription-repair coupling factor (superfamily II helicase) [K03723; EC 5.6.2.4]
* JJJ14_11355: DEAD/DEAH box helicase [K10843; EC 5.6.2.4]

Name of this pathway: Nucleotide excision repair - Actinomyces sp. HMT 175
KEGG pathway achn03420
Class: Genetic Information Processing > Replication and repair
